BiGGr 562_13747: Reactions with no subsystem (part 5 of 5)
Organism: Escherichia coli (genome 562.13747)
579 reactions and 253 genes.

475. Lysophospholipase L1 (2-acylglycerophosphotidate, n-C14:1) (periplasm) (__Ecoli_panGEMs__LPLIPAL1A141pp)
   1-tetradec-7-enoyl-sn-glycerol 3-phosphate + H2O => sn-glycerol 3-phosphate(2-) + hydron + myristoleate  (periplasm)
   Genes: DBMFNDLI_00346

476. Phospholipase A1 (phosphatidate, n-C14:1) (periplasm) (__Ecoli_panGEMs__PLIPA1A141pp)
   H2O + 1,2-ditetradec-7-enoyl-sn-glycerol 3-phosphate => 2-tetradec-7-enoyl-sn-glycerol 3-phosphate + myristoleate  (periplasm)
   Genes: DBMFNDLI_01481

477. Phospholipase A1 (phosphatidylglycerol, n-C14:1) (periplasm) (__Ecoli_panGEMs__PLIPA1G141pp)
   H2O + Phosphatidylglycerol (ditetradec-7-enoyl, n-C14:1) => 2-Acyl-sn-glycero-3-phosphoglycerol (n-C14:1) + hydron + myristoleate  (periplasm)
   Genes: DBMFNDLI_01481

478. Phospholipase A2 (phosphatidylglycerol, n-C14:1) (periplasm) (__Ecoli_panGEMs__PLIPA2G141pp)
   H2O + Phosphatidylglycerol (ditetradec-7-enoyl, n-C14:1) => 1-Acyl-sn-glycero-3-phosphoglycerol (n-C14:1) + hydron + myristoleate  (periplasm)
   Genes: DBMFNDLI_01481

479. Lysophospholipase L1 (2-acylglycerophosphoglycerol, n-C14:1) (periplasm) (__Ecoli_panGEMs__LPLIPAL1G141pp)
   1-Acyl-sn-glycero-3-phosphoglycerol (n-C14:1) + H2O => sn-glycero-3-phosphoglycerol(1-) + hydron + myristoleate  (periplasm)
   Genes: DBMFNDLI_00346

480. Phosphatidylglycerol phosphate phosphatase (periplasm, n-C14:1) (__Ecoli_panGEMs__PGPP141pp)
   H2O + Phosphatidylglycerophosphate (ditetradec-7-enoyl, n-C14:1) => Phosphatidylglycerol (ditetradec-7-enoyl, n-C14:1) + phosphate  (periplasm)
   Genes: DBMFNDLI_00424 or DBMFNDLI_04880

481. Phosphatidylglycerol phosphate phosphatase (periplasm, n-C16:0) (__Ecoli_panGEMs__PGPP160pp)
   H2O + Phosphatidylglycerophosphate (dihexadecanoyl, n-C16:0) => Phosphatidylglycerol (dihexadecanoyl, n-C16:0) + phosphate  (periplasm)
   Genes: DBMFNDLI_00424 or DBMFNDLI_04880

482. Phosphatidylglycerol phosphate phosphatase (periplasm, n-C18:0) (__Ecoli_panGEMs__PGPP180pp)
   H2O + Phosphatidylglycerophosphate (dioctadecanoyl, n-C18:0) => Phosphatidylglycerol (dioctadecanoyl, n-C18:0) + phosphate  (periplasm)
   Genes: DBMFNDLI_00424 or DBMFNDLI_04880

483. Lysophospholipase L2 (2-acylglycerophosphotidate, n-C14:1) (__Ecoli_panGEMs__LPLIPAL2A141)
   2-tetradec-7-enoyl-sn-glycerol 3-phosphate + H2O => sn-glycerol 3-phosphate(2-) + 2 hydron + myristoleate  (cytosol)
   Genes: DBMFNDLI_01477

484. Phosphatidylglycerol synthase (n-C16:0) (__Ecoli_panGEMs__PGSA160)
   CDP-dipalmitoyl-sn-glycerol(2-) + sn-glycerol 3-phosphate(2-) => cytidine 5'-monophosphate(2-) + hydron + Phosphatidylglycerophosphate (dihexadecanoyl, n-C16:0)  (cytosol)
   Genes: DBMFNDLI_02913

485. Phosphatidylglycerol phosphate phosphatase (n-C16:0) (__Ecoli_panGEMs__PGPP160)
   H2O + Phosphatidylglycerophosphate (dihexadecanoyl, n-C16:0) => Phosphatidylglycerol (dihexadecanoyl, n-C16:0) + phosphate  (cytosol)
   Genes: DBMFNDLI_00424 or DBMFNDLI_04880

486. Murein crosslinking transpeptidase 1A:(A2pm->D-ala) (periplasm) (__Ecoli_panGEMs__MCTP1App)
   Two linked disacharide pentapeptide murein units (uncrosslinked, middle of chain) => D-alanine + Two disacharide linked murein units, pentapeptide crosslinked tetrapeptide (A2pm->D-ala) (middle of chain)  (periplasm)
   Genes: (DBMFNDLI_00171 and DBMFNDLI_00732 and DBMFNDLI_01935) or (DBMFNDLI_00171 and DBMFNDLI_00732 and DBMFNDLI_00669)

487. Murein D,D-carboxypeptidase (murein5px4p) (periplasm) (__Ecoli_panGEMs__MDDCP1pp)
   H2O + Two disacharide linked murein units, pentapeptide crosslinked tetrapeptide (A2pm->D-ala) (middle of chain) => D-alanine + Two disacharide linked murein units, tetrapeptide corsslinked tetrapeptide (A2pm->D-ala) (middle of chain)  (periplasm)
   Genes: DBMFNDLI_00174 or DBMFNDLI_02128 or DBMFNDLI_04299 or DBMFNDLI_04115 or DBMFNDLI_00465 or DBMFNDLI_03628

488. Murein D,D-endopeptidase (murein4px4p) (periplasm) (__Ecoli_panGEMs__MDDEP1pp)
   H2O + Two disacharide linked murein units, tetrapeptide corsslinked tetrapeptide (A2pm->D-ala) (middle of chain) => Two linked disacharide tetrapeptide murein units (uncrosslinked, middle of chain)  (periplasm)
   Genes: DBMFNDLI_02128 or DBMFNDLI_03777 or DBMFNDLI_03959 or DBMFNDLI_03261 or DBMFNDLI_03016 or DBMFNDLI_03917 or DBMFNDLI_00465

489. Murein lytic transglycosylase (murein4p4p) (periplasm) (__Ecoli_panGEMs__MLTGY1pp)
   Two linked disacharide tetrapeptide murein units (uncrosslinked, middle of chain) => 2 N-Acetyl-D-glucosamine(anhydrous)N-Acetylmuramyl-tetrapeptide  (periplasm)
   Genes: DBMFNDLI_02434 or DBMFNDLI_00823 or DBMFNDLI_02633 or DBMFNDLI_02754 or DBMFNDLI_04778 or DBMFNDLI_03482 or DBMFNDLI_00608 or DBMFNDLI_04632

490. N-Acetyl-D-glucosamine(anhydrous)N-Acetylmuramyl-tetrapeptide amidase (periplasm) (__Ecoli_panGEMs__AGM4PApp)
   N-Acetyl-D-glucosamine(anhydrous)N-Acetylmuramyl-tetrapeptide + H2O => L-alanine-D-glutamate-meso-2,6-diaminoheptanedioate-D-alanine + N-Acetyl-D-glucosamine(anhydrous)N-Acetylmuramic acid  (periplasm)
   Genes: DBMFNDLI_02603 or DBMFNDLI_01040 or DBMFNDLI_03623 or DBMFNDLI_04327

491. Tetrapeptide L,D-carboxypeptidase (periplasm) (__Ecoli_panGEMs__4PCPpp)
   L-alanine-D-glutamate-meso-2,6-diaminoheptanedioate-D-alanine + H2O => L-alanine-D-glutamate-meso-2,6-diaminoheptanedioate + D-alanine  (periplasm)
   Genes: DBMFNDLI_03917

492. N-Acetyl-D-glucosamine(anhydrous)N-Acetylmuramyl-tetrapeptide L,D-carboxypeptidase (periplasmic) (__Ecoli_panGEMs__AGM4PCPpp)
   N-Acetyl-D-glucosamine(anhydrous)N-Acetylmuramyl-tetrapeptide + H2O => D-alanine + N-Acetyl-D-glucosamine(anhydrous)N-Acetylmuramyl-tripeptide  (periplasm)
   Genes: DBMFNDLI_03917

493. N-Acetyl-D-glucosamine(anhydrous)N-Acetylmuramyl-tripeptide amidase (periplasm) (__Ecoli_panGEMs__AGM3PApp)
   N-Acetyl-D-glucosamine(anhydrous)N-Acetylmuramyl-tripeptide + H2O => L-alanine-D-glutamate-meso-2,6-diaminoheptanedioate + N-Acetyl-D-glucosamine(anhydrous)N-Acetylmuramic acid  (periplasm)
   Genes: DBMFNDLI_01040 or DBMFNDLI_03623 or DBMFNDLI_02603 or DBMFNDLI_04327

494. Murein L,D-carboxypeptidase (murein4p4p) (periplasm) (__Ecoli_panGEMs__MLDCP1Bpp)
   H2O + Two linked disacharide tetrapeptide murein units (uncrosslinked, middle of chain) => D-alanine + Two linked disacharide tetrapeptide and tripeptide murein units (uncrosslinked, middle of chain)  (periplasm)
   Genes: DBMFNDLI_04386 or DBMFNDLI_04148 or DBMFNDLI_04648 or DBMFNDLI_03237 or DBMFNDLI_04278

495. Murein L,D-carboxypeptidase (murein4p3p) (periplasm) (__Ecoli_panGEMs__MLDCP2Bpp)
   H2O + Two linked disacharide tetrapeptide and tripeptide murein units (uncrosslinked, middle of chain) => D-alanine + Two linked disacharide tripeptide murein units (uncrosslinked, middle of chain)  (periplasm)
   Genes: DBMFNDLI_04648 or DBMFNDLI_04278 or DBMFNDLI_04148 or DBMFNDLI_03237 or DBMFNDLI_04386

496. Murein lytic transglycosylase (murein3p3p) (periplasm) (__Ecoli_panGEMs__MLTGY3pp)
   Two linked disacharide tripeptide murein units (uncrosslinked, middle of chain) => 2 N-Acetyl-D-glucosamine(anhydrous)N-Acetylmuramyl-tripeptide  (periplasm)
   Genes: DBMFNDLI_00823 or DBMFNDLI_02633 or DBMFNDLI_02754 or DBMFNDLI_04778 or DBMFNDLI_02434 or DBMFNDLI_03482 or DBMFNDLI_00608 or DBMFNDLI_04632

497. Murein lytic transglycosylase (murein4p3p) (periplasm) (__Ecoli_panGEMs__MLTGY2pp)
   Two linked disacharide tetrapeptide and tripeptide murein units (uncrosslinked, middle of chain) => N-Acetyl-D-glucosamine(anhydrous)N-Acetylmuramyl-tripeptide + N-Acetyl-D-glucosamine(anhydrous)N-Acetylmuramyl-tetrapeptide  (periplasm)
   Genes: DBMFNDLI_02434 or DBMFNDLI_00823 or DBMFNDLI_02633 or DBMFNDLI_02754 or DBMFNDLI_04778 or DBMFNDLI_03482 or DBMFNDLI_00608 or DBMFNDLI_04632

498. Murein L,D-carboxypeptidase (murein5px4p) (periplasm) (__Ecoli_panGEMs__MLDCP1App)
   H2O + Two disacharide linked murein units, pentapeptide crosslinked tetrapeptide (A2pm->D-ala) (middle of chain) => D-alanyl-D-alanine zwitterion + Two disacharide linked murein units, tripeptide crosslinked tetrapeptide (A2pm->D-ala) (middle of chain)  (periplasm)
   Genes: DBMFNDLI_04386 or DBMFNDLI_04148 or DBMFNDLI_04648 or DBMFNDLI_03237 or DBMFNDLI_04278

499. Murein D,D-endopeptidase (murein3px4p) (periplasm) (__Ecoli_panGEMs__MDDEP2pp)
   H2O + Two disacharide linked murein units, tripeptide crosslinked tetrapeptide (A2pm->D-ala) (middle of chain) => Two linked disacharide tetrapeptide and tripeptide murein units (uncrosslinked, middle of chain)  (periplasm)
   Genes: DBMFNDLI_02128 or DBMFNDLI_03777 or DBMFNDLI_03959 or DBMFNDLI_03261 or DBMFNDLI_03016 or DBMFNDLI_03917 or DBMFNDLI_00465

500. Murein D,D-endopeptidase (murein5px4p) (periplasm) (__Ecoli_panGEMs__MDDEP3pp)
   H2O + Two disacharide linked murein units, pentapeptide crosslinked tetrapeptide (A2pm->D-ala) (middle of chain) => Two linked disacharide pentapeptide and tetrapeptide murein units (uncrosslinked, middle of chain)  (periplasm)
   Genes: DBMFNDLI_02128 or DBMFNDLI_03777 or DBMFNDLI_03959 or DBMFNDLI_03917 or DBMFNDLI_00465 or DBMFNDLI_03261 or DBMFNDLI_03016

501. Murein D,D-carboxypeptidase (murein5p4p) (periplasm) (__Ecoli_panGEMs__MDDCP4pp)
   H2O + Two linked disacharide pentapeptide and tetrapeptide murein units (uncrosslinked, middle of chain) => D-alanine + Two linked disacharide tetrapeptide murein units (uncrosslinked, middle of chain)  (periplasm)
   Genes: DBMFNDLI_00174 or DBMFNDLI_02128 or DBMFNDLI_04299 or DBMFNDLI_04115 or DBMFNDLI_03628 or DBMFNDLI_00465

502. Murein crosslinking transpeptidase 1A:(A2pm->D-ala) (periplasm) (__Ecoli_panGEMs__MCTP2App)
   Three linked disacharide pentapeptide murein units (uncrosslinked, middle of chain) => 2 D-alanine + Three disacharide linked murein units (pentapeptide crosslinked tetrapeptide (A2pm->D-ala) tetrapeptide corsslinked tetrapeptide (A2pm->D-ala)) (middle of chain)  (periplasm)
   Genes: (DBMFNDLI_00171 and DBMFNDLI_00732 and DBMFNDLI_01935) or (DBMFNDLI_00171 and DBMFNDLI_00732 and DBMFNDLI_00669)

503. Murein D,D-carboxypeptidase (murein5px4px4p) (periplasm) (__Ecoli_panGEMs__MDDCP2pp)
   H2O + Three disacharide linked murein units (pentapeptide crosslinked tetrapeptide (A2pm->D-ala) tetrapeptide corsslinked tetrapeptide (A2pm->D-ala)) (middle of chain) => D-alanine + Three disacharide linked murein units (tetrapeptide crosslinked tetrapeptide (A2pm->D-ala) & tetrapeptide corsslinked tetrapeptide (A2pm->D-ala)) (middle of chain)  (periplasm)
   Genes: DBMFNDLI_00174 or DBMFNDLI_02128 or DBMFNDLI_04299 or DBMFNDLI_04115 or DBMFNDLI_03628 or DBMFNDLI_00465

504. Murein D,D-endopeptidase (murein4px4px4p) (periplasm) (__Ecoli_panGEMs__MDDEP4pp)
   H2O + Three disacharide linked murein units (tetrapeptide crosslinked tetrapeptide (A2pm->D-ala) & tetrapeptide corsslinked tetrapeptide (A2pm->D-ala)) (middle of chain) => Three disacharide linked murein units (tetrapeptide crosslinked tetrapeptide (A2pm->D-ala), one uncrosslinked tetrapaptide) (middle of chain)  (periplasm)
   Genes: DBMFNDLI_02128 or DBMFNDLI_03777 or DBMFNDLI_03959 or DBMFNDLI_00465 or DBMFNDLI_03917 or DBMFNDLI_03261 or DBMFNDLI_03016

505. Murein lytic transglycosylase (murein4px4p4p) (periplasm) (__Ecoli_panGEMs__MLTGY4pp)
   Three disacharide linked murein units (tetrapeptide crosslinked tetrapeptide (A2pm->D-ala), one uncrosslinked tetrapaptide) (middle of chain) => N-Acetyl-D-glucosamine(anhydrous)N-Acetylmuramyl-tetrapeptide + Two disacharide linked murein units, tetrapeptide corsslinked tetrapeptide (A2pm->D-ala) (middle of chain)  (periplasm)
   Genes: DBMFNDLI_00823 or DBMFNDLI_02633 or DBMFNDLI_02754 or DBMFNDLI_04778 or DBMFNDLI_02434 or DBMFNDLI_03482 or DBMFNDLI_00608 or DBMFNDLI_04632

506. Murein crosslinking transpeptidase 1B:(A2pm->A2pm) (periplasm) (__Ecoli_panGEMs__MCTP1Bpp)
   Two linked disacharide pentapeptide murein units (uncrosslinked, middle of chain) => D-alanyl-D-alanine zwitterion + Two disacharide linked murein units, pentapeptide corsslinked tripeptide (A2pm->A2pm) (middle of chain)  (periplasm)
   Genes: DBMFNDLI_03237 or DBMFNDLI_04386

507. Murein L,D-carboxypeptidase (murein5px3p) (periplasm) (__Ecoli_panGEMs__MLDCP3App)
   H2O + Two disacharide linked murein units, pentapeptide corsslinked tripeptide (A2pm->A2pm) (middle of chain) => D-alanyl-D-alanine zwitterion + Two disacharide linked murein units, tripeptide crosslinked tripeptide (A2pm->A2pm) (middle of chain)  (periplasm)
   Genes: DBMFNDLI_04386 or DBMFNDLI_04148 or DBMFNDLI_04648 or DBMFNDLI_03237 or DBMFNDLI_04278

508. Murein L,D-endopeptidase (murein3px3p) (periplasm) (__Ecoli_panGEMs__MLDEP1pp)
   H2O + Two disacharide linked murein units, tripeptide crosslinked tripeptide (A2pm->A2pm) (middle of chain) => Two linked disacharide tripeptide murein units (uncrosslinked, middle of chain)  (periplasm)
   Genes: DBMFNDLI_03777

509. Murein L,D-endopeptidase (murein5px3p) (periplasm) (__Ecoli_panGEMs__MLDEP2pp)
   H2O + Two disacharide linked murein units, pentapeptide corsslinked tripeptide (A2pm->A2pm) (middle of chain) => Two linked disacharide pentapeptide and tripeptide murein units (uncrosslinked, middle of chain)  (periplasm)
   Genes: DBMFNDLI_03777

510. Murein D,D-carboxypeptidase (murein5p3p) (periplasm) (__Ecoli_panGEMs__MDDCP5pp)
   H2O + Two linked disacharide pentapeptide and tripeptide murein units (uncrosslinked, middle of chain) => D-alanine + Two linked disacharide tetrapeptide and tripeptide murein units (uncrosslinked, middle of chain)  (periplasm)
   Genes: DBMFNDLI_00174 or DBMFNDLI_02128 or DBMFNDLI_04299 or DBMFNDLI_04115 or DBMFNDLI_03628 or DBMFNDLI_00465

511. DsbC:glutathione thiotransferase (__Ecoli_panGEMs__DSBCGT)
   Protein disulfide isomerase II (oxidized) + 2 glutathionate(1-) => Protein disulfide isomerase II (reduced) + glutathione disulfide(2-)  (periplasm)
   Genes: DBMFNDLI_02516

512. DsbG:glutathione thiotransferase (__Ecoli_panGEMs__DSBGGT)
   Periplasmic disulfide isomerase/thiol-disulphide oxidase (oxidized) + 2 glutathionate(1-) => Periplasmic disulfide isomerase/thiol-disulphide oxidase (reduced) + glutathione disulfide(2-)  (periplasm)
   Genes: DBMFNDLI_00201

513. Phospholipase A2 (phosphatidylethanolamine, n-C14:1) (periplasm) (__Ecoli_panGEMs__PLIPA2E141pp)
   H2O + Phosphatidylethanolamine (ditetradec-7-enoyl, n-C14:1) => 1-Acyl-sn-glycero-3-phosphoethanolamine (n-C14:1) + hydron + myristoleate  (periplasm)
   Genes: DBMFNDLI_01481

514. Lysophospholipase L1 (2-acylglycerophosphoethanolamine, n-C14:1) (periplasm) (__Ecoli_panGEMs__LPLIPAL1E141pp)
   1-Acyl-sn-glycero-3-phosphoethanolamine (n-C14:1) + H2O => glycerophosphatidylethanolamine + hydron + myristoleate  (periplasm)
   Genes: DBMFNDLI_00346

515. Phospholipase A2 (phosphatidylethanolamine, n-C18:1) (periplasm) (__Ecoli_panGEMs__PLIPA2E181pp)
   H2O + Phosphatidylethanolamine (dioctadec-11-enoyl, n-C18:1) => 1-Acyl-sn-glycero-3-phosphoethanolamine (n-C18:1) + hydron + oleate  (periplasm)
   Genes: DBMFNDLI_01481

516. Lysophospholipase L1 (2-acylglycerophosphoethanolamine, n-C18:1) (periplasm) (__Ecoli_panGEMs__LPLIPAL1E181pp)
   1-Acyl-sn-glycero-3-phosphoethanolamine (n-C18:1) + H2O => glycerophosphatidylethanolamine + hydron + oleate  (periplasm)
   Genes: DBMFNDLI_00346

517. Phospholipase A2 (phosphatidylethanolamine, n-C14:0) (periplasm) (__Ecoli_panGEMs__PLIPA2E140pp)
   H2O + Phosphatidylethanolamine (ditetradecanoyl, n-C14:0) => 1-myristoyl-sn-glycero-3-phosphoethanolamine zwitterion + hydron + tetradecanoate  (periplasm)
   Genes: DBMFNDLI_01481

518. Murein D,D-carboxypeptidase (murein5p5p) (periplasm) (__Ecoli_panGEMs__MDDCP3pp)
   H2O + Two linked disacharide pentapeptide murein units (uncrosslinked, middle of chain) => D-alanine + Two linked disacharide pentapeptide and tetrapeptide murein units (uncrosslinked, middle of chain)  (periplasm)
   Genes: DBMFNDLI_00174 or DBMFNDLI_02128 or DBMFNDLI_04299 or DBMFNDLI_04115 or DBMFNDLI_03628 or DBMFNDLI_00465

519. N-Acetyl-D-glucosamine(anhydrous)N-Acetylmuramyl-tetrapeptide beta -1,4-N-acetylglucosaminidase (__Ecoli_panGEMs__AGM4PH)
   N-Acetyl-D-glucosamine(anhydrous)N-Acetylmuramyl-tetrapeptide + H2O => N-acetyl-D-glucosamine + 1,6-anhydrous-N-Acetylmuramyl-tetrapeptide  (cytosol)
   Genes: DBMFNDLI_04642

520. Anhydrous-N-Acetylmuramyl-tetrapeptide L,D-carboxypeptidase (__Ecoli_panGEMs__AM4PCP)
   1,6-anhydrous-N-Acetylmuramyl-tetrapeptide + H2O => D-alanine + 1,6-anhydrous-N-Acetylmuramyl-tripeptide  (cytosol)
   Genes: DBMFNDLI_04777

521. Anhydrous-N-Acetylmuramyl-tetrapeptide amidase (__Ecoli_panGEMs__AM4PA)
   1,6-anhydrous-N-Acetylmuramyl-tetrapeptide + H2O => L-alanine-D-glutamate-meso-2,6-diaminoheptanedioate-D-alanine + 1,6-anhydro-N-acetyl-beta-muramate  (cytosol)
   Genes: DBMFNDLI_00708

522. Murein L,D-carboxypeptidase (murein5p5p) (periplasm) (__Ecoli_panGEMs__MLDCP2App)
   H2O + Two linked disacharide pentapeptide murein units (uncrosslinked, middle of chain) => D-alanyl-D-alanine zwitterion + Two linked disacharide pentapeptide and tripeptide murein units (uncrosslinked, middle of chain)  (periplasm)
   Genes: DBMFNDLI_04648 or DBMFNDLI_03237 or DBMFNDLI_04278 or DBMFNDLI_04386 or DBMFNDLI_04148

523. Phosphatidylglycerol phosphate phosphatase (periplasm, n-C14:0) (__Ecoli_panGEMs__PGPP120pp)
   H2O + Phosphatidylglycerophosphate (didodecanoyl, n-C12:0) => Phosphatidylglycerol (didodecanoyl, n-C12:0) + phosphate  (periplasm)
   Genes: DBMFNDLI_00424 or DBMFNDLI_04880

524. Phosphatidylglycerol phosphate phosphatase (periplasm, n-C18:1) (__Ecoli_panGEMs__PGPP181pp)
   H2O + Phosphatidylglycerophosphate (dioctadec-11-enoyl, n-C18:1) => Phosphatidylglycerol (dioctadec-11-enoyl, n-C18:1) + phosphate  (periplasm)
   Genes: DBMFNDLI_00424 or DBMFNDLI_04880

525. Lysophospholipase L2 (2-acylglycerophosphoglycerol, n-C14:0) (__Ecoli_panGEMs__LPLIPAL2G140)
   2-Acyl-sn-glycero-3-phosphoglycerol (n-C14:0) + H2O => sn-glycero-3-phosphoglycerol(1-) + hydron + tetradecanoate  (cytosol)
   Genes: DBMFNDLI_01477

526. Lysophospholipase L2 (2-acylglycerophosphoglycerol, n-C16:0) (__Ecoli_panGEMs__LPLIPAL2G160)
   2-Acyl-sn-glycero-3-phosphoglycerol (n-C16:0) + H2O => sn-glycero-3-phosphoglycerol(1-) + hydron + hexadecanoate  (cytosol)
   Genes: DBMFNDLI_01477

527. Lysophospholipase L2 (2-acylglycerophosphoglycerol, n-C12:0) (__Ecoli_panGEMs__LPLIPAL2G120)
   2-Acyl-sn-glycero-3-phosphoglycerol (n-C12:0) + H2O => dodecanoate + sn-glycero-3-phosphoglycerol(1-) + hydron  (cytosol)
   Genes: DBMFNDLI_01477

528. Phosphoethanolamine transferase (c-C16:1) (__Ecoli_panGEMs__PETNT161pp)
   (Kdo)2-lipid A(6-) (E. coli) + Phosphatidylethanolamine (dihexadec-9enoyl, n-C16:1) => 1,2-di-palmitoleoyl-2-sn-glycerol + Phosphoethanolamine KDO(2)-lipid (A)  (periplasm)
   Genes: DBMFNDLI_01767

529. Phosphatidylserine syntase (n-C16:0) (__Ecoli_panGEMs__PSSA160)
   CDP-dipalmitoyl-sn-glycerol(2-) + L-serine => cytidine 5'-monophosphate(2-) + hydron + Phosphatidylserine (dihexadecanoyl, n-C16:0)  (cytosol)
   Genes: DBMFNDLI_03454

530. Phosphatidylglycerol phosphate phosphatase (periplasm, n-C16:1) (__Ecoli_panGEMs__PGPP161pp)
   H2O + Phosphatidylglycerophosphate (dihexadec-9-enoyl, n-C16:1) => Phosphatidylglycerol (dihexadec-9-enoyl, n-C16:1) + phosphate  (periplasm)
   Genes: DBMFNDLI_00424 or DBMFNDLI_04880

531. Phospholipase A1 (phosphatidylethanolamine, n-C14:1) (periplasm) (__Ecoli_panGEMs__PLIPA1E141pp)
   H2O + Phosphatidylethanolamine (ditetradec-7-enoyl, n-C14:1) => 2-Acyl-sn-glycero-3-phosphoethanolamine (n-C14:1) + hydron + myristoleate  (periplasm)
   Genes: DBMFNDLI_01481

532. Lysophospholipase L2 (2-acylglycerophosphoethanolamine, n-C12:0) (__Ecoli_panGEMs__LPLIPAL2E120)
   2-Acyl-sn-glycero-3-phosphoethanolamine (n-C12:0) + H2O => dodecanoate + glycerophosphatidylethanolamine + hydron  (cytosol)
   Genes: DBMFNDLI_01477

533. Phospholipase A2 (phosphatidylethanolamine, n-C12:0) (periplasm) (__Ecoli_panGEMs__PLIPA2E120pp)
   H2O + Phosphatidylethanolamine (didodecanoyl, n-C12:0) => PE(12:0/0:0) + dodecanoate + hydron  (periplasm)
   Genes: DBMFNDLI_01481

534. Lysophospholipase L2 (2-acylglycerophosphotidate, n-C12:0) (__Ecoli_panGEMs__LPLIPAL2A120)
   2-dodecanoyl-sn-glycerol 3-phosphate + H2O => dodecanoate + sn-glycerol 3-phosphate(2-) + 2 hydron  (cytosol)
   Genes: DBMFNDLI_01477

535. Phospholipase A2 (phosphatidylethanolamine, n-C16:1) (periplasm) (__Ecoli_panGEMs__PLIPA2E161pp)
   H2O + Phosphatidylethanolamine (dihexadec-9enoyl, n-C16:1) => 1-Acyl-sn-glycero-3-phosphoethanolamine (n-C16:1) + hydron + palmitoleate  (periplasm)
   Genes: DBMFNDLI_01481

536. Lysophospholipase L1 (2-acylglycerophosphoethanolamine, n-C16:1) (periplasm) (__Ecoli_panGEMs__LPLIPAL1E161pp)
   1-Acyl-sn-glycero-3-phosphoethanolamine (n-C16:1) + H2O => glycerophosphatidylethanolamine + hydron + palmitoleate  (periplasm)
   Genes: DBMFNDLI_00346

537. Lysophospholipase L2 (2-acylglycerophosphotidate, n-C14:0) (__Ecoli_panGEMs__LPLIPAL2A140)
   2-tetradecanoyl-sn-glycerol 3-phosphate + H2O => sn-glycerol 3-phosphate(2-) + 2 hydron + tetradecanoate  (cytosol)
   Genes: DBMFNDLI_01477

538. Lysophospholipase L2 (2-acylglycerophosphotidate, n-C16:0) (__Ecoli_panGEMs__LPLIPAL2A160)
   2-hexadecanoyl-sn-glycerol 3-phosphate + H2O => sn-glycerol 3-phosphate(2-) + 2 hydron + hexadecanoate  (cytosol)
   Genes: DBMFNDLI_01477

539. Lysophospholipase L2 (2-acylglycerophosphotidate, n-C16:1) (__Ecoli_panGEMs__LPLIPAL2A161)
   2-hexadec-9-enoyl-sn-glycerol 3-phosphate + H2O => sn-glycerol 3-phosphate(2-) + 2 hydron + palmitoleate  (cytosol)
   Genes: DBMFNDLI_01477

540. Lysophospholipase L2 (2-acylglycerophosphotidate, n-C18:0) (__Ecoli_panGEMs__LPLIPAL2A180)
   2-octadecanoyl-sn-glycerol 3-phosphate + H2O => sn-glycerol 3-phosphate(2-) + 2 hydron + octadecanoate  (cytosol)
   Genes: DBMFNDLI_01477

541. Lysophospholipase L2 (2-acylglycerophosphotidate, n-C18:1) (__Ecoli_panGEMs__LPLIPAL2A181)
   2-octadec-11-enoyl-sn-glycerol 3-phosphate + H2O => sn-glycerol 3-phosphate(2-) + 2 hydron + oleate  (cytosol)
   Genes: DBMFNDLI_01477

542. Cyclic pyranopterin monophosphate synthase (__Ecoli_panGEMs__CPMPS)
   GTP(4-) + H2O => Cyclic pyranopterin monophosphate + diphosphate(3-)  (cytosol)
   Genes: DBMFNDLI_04240 and DBMFNDLI_04238

543. Lipoate-ATP adenylate transferase (__Ecoli_panGEMs__LIPATPT)
   ATP(4-) + (R)-lipoic acid => Lipoyl-AMP + diphosphate(3-)  (cytosol)
   Genes: DBMFNDLI_00829

544. Lipoyl-adenylate protein ligase (__Ecoli_panGEMs__LIPAMPL)
   Lipoyl-AMP => adenosine 5'-monophosphate(2-) + Lipoate (protein bound)  (cytosol)
   Genes: DBMFNDLI_00829

545. 1-O-Methyl-Beta-D-glucuronidase (__Ecoli_panGEMs__METGLCUR)
   H2O + 1-O-methyl-Beta-D-glucuronate => D-glucopyranuronate + methanol  (cytosol)
   Genes: DBMFNDLI_03300

546. Enterochelin Esterase (Fe containing) (__Ecoli_panGEMs__FEENTERES)
   Fe-enterobactin + H2O => 2-3-dihydroxybenzoylserine trimer-Fe-III  (cytosol)
   Genes: DBMFNDLI_00222

547. Fe(III)-(2,3-dihydroxybenzoylserine)3 reductase via NADPH (__Ecoli_panGEMs__FE3DHBZS3R)
   2 2-3-dihydroxybenzoylserine trimer-Fe-III + NADPH(4-) => 2 2-3-dihydroxybenzoylserine trimer + 2 iron(2+) + 3 hydron + NADP(3-)  (cytosol)
   Genes: DBMFNDLI_02241

548. tellurite methyltransferase (TEO2M)
   (S)-S-adenosyl-L-methionine + tellurite => S-adenosyl-L-homocysteine zwitterion + methanetelluronate(1-)  (cytosol)
   Genes: DBMFNDLI_05072

549. Phospho-AI-2 isomerase (__Ecoli_panGEMs__PAI2I)
   (2S)-2-hydroxy-3,4-diketopentyl phosphate(2-) => 3-hydroxy-5-phosphonooxypentane-2,4-dione  (cytosol)
   Genes: DBMFNDLI_05162

550. ?-D-xyloside xylohydrolase (__Ecoli_panGEMs__XYHDL)
   H2O + Isoprimeverose => D-glucopyranose + D-xylopyranose  (cytosol)
   Genes: DBMFNDLI_01648

551. Phosphoethanolamine transferase (c-C16:1) (__Ecoli_panGEMs__PETNT181pp)
   (Kdo)2-lipid A(6-) (E. coli) + Phosphatidylethanolamine (dioctadec-11-enoyl, n-C18:1) => 1,2-di-[(11Z)-octadecenoyl]glycerol + Phosphoethanolamine KDO(2)-lipid (A)  (periplasm)
   Genes: DBMFNDLI_01767

552. Acid phosphatase (FMN) (__Ecoli_panGEMs__ACP1p)
   FMN + H2O => phosphate + riboflavin  (periplasm)
   Genes: DBMFNDLI_00457

553. 2-hydroxycyclohepta-1,4,6-triene-1-carboxyl-CoA thioesterase (__Ecoli_panGEMs__2HPTCOAT)
   2-hydroxycyclohepta-1,4,6-triene-1-carboxyl-CoA + H2O => 2-hydroxycyclohepta-1,4,6-triene-1-carboxylate + coenzyme A(4-)  (cytosol)
   Genes: DBMFNDLI_05049

554. cyclic bis(3'->5')diguanylate 3'-guanylylhydrolase (__Ecoli_panGEMs__R08991)
   Ecoli_panGEMs__C16463 + H2O => pGpG(3-)  (cytosol)
   Genes: DBMFNDLI_03060 and DBMFNDLI_04293 and DBMFNDLI_03916 and DBMFNDLI_03663 and DBMFNDLI_01789 and DBMFNDLI_01223 and DBMFNDLI_00383 and DBMFNDLI_04750

555. S-adenosyl-L-methionine:tRNA 5-(aminomethyl)-2-thiouridylate N-methyltransferase (__Ecoli_panGEMs__R00601)
   Ecoli_panGEMs__C11478 + (S)-S-adenosyl-L-methionine => Ecoli_panGEMs__C04728 + S-adenosyl-L-homocysteine zwitterion  (cytosol)
   Genes: DBMFNDLI_03782

556. 6-carboxy-5,6,7,8-tetrahydropterin ammonia-lyase (__Ecoli_panGEMs__R10002)
   Ecoli_panGEMs__cph4 => 7-carboxylato-7-deazaguanine + Ecoli_panGEMs__nh4  (cytosol)
   Genes: DBMFNDLI_02671

557. acyl-CoA:L-glutamine N-acyltransferase (__Ecoli_panGEMs__R00577)
   Ecoli_panGEMs__acoa + L-glutamine => Ecoli_panGEMs__C02716 + coenzyme A(4-)  (cytosol)
   Genes: DBMFNDLI_02575

558. N4-acetylcytidine amidohydrolase (__Ecoli_panGEMs__R12635)
   Ecoli_panGEMs__C22293 + H2O => acetate + cytidine  (cytosol)
   Genes: DBMFNDLI_02508

559. peptidylproline cis-trans-isomerase (__Ecoli_panGEMs__R04273)
   Ecoli_panGEMs__C03798 => Ecoli_panGEMs__C03633  (cytosol)
   Genes: DBMFNDLI_01984 and DBMFNDLI_01967 and DBMFNDLI_01530 and DBMFNDLI_00995 and DBMFNDLI_00786 and DBMFNDLI_00317

560. ferrocytochrome-c:hydrogen-peroxide oxidoreductase (__Ecoli_panGEMs__CCP)
   2 Ecoli_panGEMs__focytcc553 + Ecoli_panGEMs__h2o2 => 2 Ecoli_panGEMs__ficytc + 2 H2O  (cytosol)
   Genes: DBMFNDLI_01800

561. [Wnt]-O-(9Z)-hexadec-9-enoyl-L-serine acylhydrolase (__Ecoli_panGEMs__R11202)
   Ecoli_panGEMs__C21171 + H2O => Ecoli_panGEMs__C08362 + Ecoli_panGEMs__C21172  (cytosol)
   Genes: DBMFNDLI_01019 and DBMFNDLI_00123

562. dolichyl beta-D-glucosyl-phosphate:alpha-D-Glc-(1->3)-alpha-D-Glc-(1->3)-alpha-D-Man-(1->2)-alpha-D-Man-(1->2)-alpha-D-Man-(1->3)-[alpha-D-Man-(1->2)-alpha-D-Man-(1->3)-[alpha-D-Man-(1->2)-alpha-D-Man-(1->6)]-alpha-D-Man-(1->6)]-beta-D-Man-(1->4)-beta-D-GlcNAc-(1->4)-alpha-D-GlcNAc-diphosphodolichol alpha-1,2-glucosyltransferase (configuration-retaining) (__Ecoli_panGEMs__R06264)
   Ecoli_panGEMs__G10599 + Ecoli_panGEMs__G10618 => Ecoli_panGEMs__G00008 + Ecoli_panGEMs__G10622  (cytosol)
   Genes: DBMFNDLI_00474

563. CDP-diacylglycerol:phosphatidylglycerol diacylglycerolphosphotransferase (CMP-forming) (__Ecoli_panGEMs__R02030)
   Ecoli_panGEMs__cdpdag_cho + Ecoli_panGEMs__pglyc_cho => Ecoli_panGEMs__clpn_cho + cytidine 5'-monophosphate(2-)  (cytosol)
   Genes: DBMFNDLI_04583

564. glutathione gamma-glutamyl cyclotransferase (5-oxo-L-proline producing) (__Ecoli_panGEMs__GGCLUT2)
   glutathionate(1-) => Ecoli_panGEMs__5oxpro + L-cysteinylglycine zwitterion  (cytosol)
   Genes: DBMFNDLI_04805

565. 2-O-(alpha-D-mannosyl)-3-phosphoglycerate phosphohydrolase (__Ecoli_panGEMs__R05790)
   Ecoli_panGEMs__C11516 + H2O => Ecoli_panGEMs__manglyc + phosphate  (cytosol)
   Genes: DBMFNDLI_02876

566. Ferrichrome Fe(III)-loading reaction (spontaneous) (__Ecoli_panGEMs__FECRMexs)
   iron(3+) + Ferrichrome minus Fe(III) => Ferrichrome  (extracellular space)
   Genes: none (spontaneous)

567. Aerobactin Fe-loading reaction (spontaneous) (__Ecoli_panGEMs__ARBTNexs)
   aerobactinate(3-) + iron(3+) => Aerobactin  (extracellular space)
   Genes: none (spontaneous)

568. Ferroxamine Fe3-loading reaction (spontaneous) (__Ecoli_panGEMs__FEOXAMexs)
   iron(3+) + Ferroxamine minus Fe(3) => Generic ferrioxamine-Fe-III  (extracellular space)
   Genes: none (spontaneous)

569. Enterobactin Fe(III) binding (spontaneous) (__Ecoli_panGEMs__FEENTERexs)
   enterobactin + iron(3+) => Fe-enterobactin  (extracellular space)
   Genes: none (spontaneous)

570. Fe(III) hydroxamate Fe-loading reaction (spontaneaous) (__Ecoli_panGEMs__FE3HOXexs)
   iron(3+) + Fe(III)hydoxamate, unloaded => Fe(III)hydroxamate  (extracellular space)
   Genes: none (spontaneous)

571. Coprogen Fe-loading reaction (spontaneaous) (__Ecoli_panGEMs__CPGNexs)
   Coprogen unloaded (no Fe(III)) + iron(3+) => Coprogen  (extracellular space)
   Genes: none (spontaneous)

572. Dicitrate Fe(III) binding (spontaneous) (__Ecoli_panGEMs__FE3DCITexs)
   2 citrate(3-) + iron(3+) => Fe(III)dicitrate  (extracellular space)
   Genes: none (spontaneous)

573. O16 antigen polymerase (periplasm) (__Ecoli_panGEMs__O16AP1pp)
   2 O16 antigen undecaprenyl diphosphate => hydron + (O16 antigen)x2 undecaprenyl diphosphate + ditrans,polycis-undecaprenyl diphosphate(3-)  (periplasm)
   Genes: GAP

574. O16 antigen polymerase (periplasm) (__Ecoli_panGEMs__O16AP2pp)
   (O16 antigen)x2 undecaprenyl diphosphate + O16 antigen undecaprenyl diphosphate => hydron + (O16 antigen)x3 undecaprenyl diphosphate + ditrans,polycis-undecaprenyl diphosphate(3-)  (periplasm)
   Genes: GAP

575. O16 antigen polymerase (periplasm) (__Ecoli_panGEMs__O16AP3pp)
   (O16 antigen)x3 undecaprenyl diphosphate + O16 antigen undecaprenyl diphosphate => hydron + (O16 antigen)x4 undecaprenyl diphosphate + ditrans,polycis-undecaprenyl diphosphate(3-)  (periplasm)
   Genes: GAP

576. O16 anitgen (x4) ligase (periplasm) (__Ecoli_panGEMs__O16A4Lpp)
   Core oligosaccharide lipid A + (O16 antigen)x4 undecaprenyl diphosphate => hydron + (O16 antigen)x4 core oligosaccharide lipid A + ditrans,polycis-undecaprenyl diphosphate(3-)  (periplasm)
   Genes: GAP

577. aconitase (half-reaction A, Citrate hydro-lyase) (ACONTa_1)
   citrate(3-) <=> cis-aconitate(3-) + H2O  (cytosol)
   Genes: DBMFNDLI_00700 or DBMFNDLI_04878

578. Fe-enterobactin reduction via nadph (__Ecoli_panGEMs__FEENTERR4)
   2 Fe-enterobactin + NADPH(4-) => 2 enterobactin + 2 iron(2+) + hydron + NADP(3-)  (cytosol)
   Genes: DBMFNDLI_02241

579. Ferric-dicitrate reductase via nadph (__Ecoli_panGEMs__FE3DCITR5)
   2 Fe(III)dicitrate + NADPH(4-) => 4 citrate(3-) + 2 iron(2+) + hydron + NADP(3-)  (cytosol)
   Genes: DBMFNDLI_02241